Pathway: Nicotinate and nicotinamide metabolism - Helicobacter pylori Rif1
KEGG pathway her00760
Organism: Helicobacter pylori Rif1 (Prokaryotes > Bacteria > Campylobacterota > Helicobacter)
The steps and any description are KEGG's general ones. This genome's genes are matched to them by orthology.
Class: Metabolism > Metabolism of cofactors and vitamins

NAD biosynthesis, aspartate => quinolinate => NAD (module M00115, partly present):
1) L-Aspartate => Iminoaspartate. Reaction R00481 or R07410 or R07407. No gene is listed for this step.
2) Iminoaspartate => Quinolinate. Quinolinate + 2 H2O + Orthophosphate <=> Iminoaspartate + Glycerone phosphate (R04292, EC 2.5.1.72). Catalysed by quinolinate synthase: C695_07010.
3) Quinolinate => Nicotinate D-ribonucleotide. Nicotinate D-ribonucleotide + Diphosphate + CO2 <=> Quinolinate + 5-Phospho-alpha-D-ribose 1-diphosphate (R03348, EC 2.4.2.19). Catalysed by nicotinate-nucleotide pyrophosphorylase (carboxylating): C695_07005.
4) Nicotinate D-ribonucleotide <=> Deamino-NAD+. ATP + Nicotinate D-ribonucleotide <=> Diphosphate + Deamino-NAD+ (R03005, EC 2.7.7.18). Catalysed by nicotinate-nucleotide adenylyltransferase: C695_06910.
5) Deamino-NAD+ => NAD+. ATP + Deamino-NAD+ + Ammonia <=> AMP + Diphosphate + NAD+ (R00189, EC 6.3.1.5). Catalysed by NAD+ synthase: C695_01665.

Further reactions:
* Nicotinate D-ribonucleotide => Nicotinate D-ribonucleoside. Nicotinate D-ribonucleotide + H2O <=> Nicotinate D-ribonucleoside + Orthophosphate (R03346, EC 3.1.3.5). Catalysed by 5'/3'-nucleotidase: surE (C695_04790).
* Nicotinate D-ribonucleoside <=> Nicotinate. Nicotinate D-ribonucleoside + Orthophosphate <=> Nicotinate + alpha-D-Ribose 1-phosphate + H+ (R02295, EC 2.4.2.1). Catalysed by purine-nucleoside phosphorylase: C695_06095.
* Nicotinamide D-ribonucleotide <=> NAD+. ATP + Nicotinamide D-ribonucleotide <=> Diphosphate + NAD+ (R00137, EC 2.7.7.18). Catalysed by nicotinate-nucleotide adenylyltransferase: C695_06910.
* NAD+ => NADP+. ATP + NAD+ <=> ADP + NADP+ (R00104, EC 2.7.1.23). Catalysed by NAD+ kinase: C695_07210.
* NAD+ => Nicotinamide. NAD+ + Histone N6-acetyl-L-lysine + H2O <=> Nicotinamide + Histone-L-lysine + O-Acetyl-ADP-ribose + H+ (R10633, EC 2.3.1.286). Catalysed by NAD-dependent protein deacetylase/lipoamidase: C695_06520.
* NAD+ => Nicotinamide. NAD+ + Protein N6-acetyl-L-lysine + H2O <=> Nicotinamide + Protein lysine + O-Acetyl-ADP-ribose + H+ (R10634, EC 2.3.1.286). Catalysed by NAD-dependent protein deacetylase/lipoamidase: C695_06520.
* Nicotinamide D-ribonucleotide => Nicotinate D-ribonucleotide. Nicotinamide D-ribonucleotide + H2O <=> Nicotinate D-ribonucleotide + Ammonia (R02322, EC 3.5.1.42). Catalysed by nicotinamide-nucleotide amidase: C695_04905.
* Nicotinamide D-ribonucleotide => Nicotinamide-beta-riboside. Nicotinamide D-ribonucleotide + H2O <=> Nicotinamide-beta-riboside + Orthophosphate (R02323, EC 3.1.3.5). Catalysed by 5'/3'-nucleotidase: surE.
* Nicotinamide-beta-riboside <=> Nicotinamide. Nicotinamide-beta-riboside + Orthophosphate <=> Nicotinamide + alpha-D-Ribose 1-phosphate (R02294, EC 2.4.2.1). Catalysed by purine-nucleoside phosphorylase: C695_06095.
